One subsystem of SRR9206304.asm1 (Gibbons-Lab/2021_microbiome_course_data), a genome-scale metabolic model of an organism or community that the file does not name: 8 reactions and 7 genes.
The model file names no subsystems; reactions are grouped by the subsystem or pathway that their identifiers have in BiGG, VMH, KEGG or MetaCyc, so a group may be only a fragment of its pathway.

- H+ + Pyruvate + Thiamine diphosphate → CO2 + Hydroxy ethyl Thiamin diphosphate in the cytosol. Acetolactate synthase (EC 2.2.1.6), encoded by k141_34_52. MetaNetX MNXR95272.
- Flavin adenine dinucleotide reduced + Menaquinone 7 → Flavin adenine dinucleotide oxidized + Menaquinol 7 in the cytosol. FADH2 dehydrogenase (menaquinone 7 as acceptor), encoded by k141_243_19.
- Isocitrate + Nicotinamide adenine dinucleotide phosphate ⇌ H+ + Nicotinamide adenine dinucleotide phosphate - reduced + Oxalosuccinate in the cytosol. Isocitrate:NADP+ oxidoreductase (decarboxylating), encoded by k141_153_3.
- H+ + Oxalosuccinate → 2-Oxoglutarate + CO2 in the cytosol. Oxalosuccinate carboxy-lyase (2-oxoglutarate-forming), encoded by k141_153_3.
- ATP + Sedoheptulose 7-phosphate → ADP + Sedoheptulose 1,7-bisphosphate + H+ in the cytosol. Phosphofructokinase (s7p), encoded by k141_204_56.
- H2O + Menaquinone 7 + Pyruvate → Acetate + CO2 + Menaquinol 7 in the cytosol. Pyruvate:menaquinone oxidoreductase, encoded by k141_81_43.
- Acetate + ATP + Coenzyme A → Acetyl-CoA + AMP + Diphosphate in the cytosol. Acetyl-CoA synthetase, encoded by k141_110_9.
- Flavin adenine dinucleotide oxidized + 2 H+ + Menaquinone 7 + Succinate → Flavin adenine dinucleotide reduced + Fumarate + Menaquinol 7 in the cytosol. Succinate dehydrogenase dehydrogenase (menaquinone 8 as acceptor), encoded by k141_161_53.

Genes: k141_34_52, k141_110_9, k141_243_19, k141_153_3, k141_204_56, k141_81_43, k141_161_53

Subsystem: Energy Production and Conversion